One subsystem of 1512.95 (emmamglass/ProbioticsAndWomensHealth), a genome-scale metabolic model of [Clostridium] symbiosum: 11 reactions and 19 genes.
The model file names no subsystems; reactions are grouped by the subsystem or pathway that their identifiers have in BiGG, VMH, KEGG or MetaCyc, so a group may be only a fragment of its pathway.
Gene identifiers with a prefix, such as lis:LIL_11488, appear to be sequence matches in KEGG and can belong to other species.

reaction | equation | compartment | EC | gene rule | PMID
Phsophatidyl-L-serine carboxy-lyase | ps_BS + H+ ⇌ CO2 + Phosphatidylethanolamine | cytosol | 4.1.1.65 | lis:LIL_11488 or lwl:FHG68_12300 or lbl:LBL_1850 | -
cardiolipin synthase | 2 Phosphatidylglycerol ⇌ Glycerol + Cardiolipin | cytosol | 2.7.8.- | xph:XppCFBP6546_13635 or anr:Ana3638_18280 or pdh:B9T62_38380 or cso:CLS_27320 or csh:Closa_0446 | -
Glycerophosphodiester phosphodiesterase (Glycerophosphoethanolamine) | Glycerophosphoethanolamine + H2O → H+ + Glycerol-3-phosphate + Aminoethanol | cytosol | 3.1.4.2, 3.1.4.46 | ful:C4N20_03685 or csh:Closa_4088 or pswu:SY83_20765 or bcf:bcf_13095 | -
CDPdiacylglycerol:sn-glycerol-3-phosphate 3-phosphatidyltransferase | Glycerol-3-phosphate + CDP-diacylglycerol ⇌ Phosphatidylglycerophosphate + CMP + H+ | cytosol | 2.7.8.5 | cso:CLS_26830 | -
1.1.1.8-RXN | NAD + Glycerol-3-phosphate ⇌ NADH + H+ + Glycerone-phosphate | cytosol | 1.1.1.8, 1.1.1.94 | cso:CLS_26620 | -
Glycerol-3-Phosphate Dehydrogenase (Nad(P)+)-(Nadp) | NADP + Glycerol-3-phosphate ⇌ NADPH + H+ + Glycerone-phosphate | cytosol | 1.1.1.94 | cso:CLS_26620 | -
RXN-6841 | FAD + Glycerol-3-phosphate ⇌ Glycerone-phosphate + FADH2 | cytosol | 1.1.5.3, 1.1.99.5 | csh:Closa_4102 | -
CTP:sn-glycerol-3-phosphate cytidylyltransferase | CTP + Glycerol-3-phosphate ⇌ PPi + CDPglycerol | cytosol | 2.7.7.39 | - | -
Ethanolamine Ammonia-Lyase (Acetaldehyde-Forming) | Aminoethanol → NH3 + Acetaldehyde | cytosol | 4.3.1.7 | cct:CC1_05900 or csq:CSCA_1623 or cct:CC1_05880 | -
Sn-Glycero-3-Phosphocholine Glycerophosphohydrolase | Glycerophosphocholine + H2O → Choline + H+ + Glycerol-3-phosphate | cytosol | 3.1.4.2, 3.1.4.46 | ful:C4N20_03685 or csh:Closa_4088 or pswu:SY83_20765 or bcf:bcf_13095 | -
CTP:phosphatidate cytidyltransferase | CTP + 1,2-diacyl-sn-glycerol 3-phosphate ⇌ PPi + CDP-diacylglycerol | cytosol | 2.7.7.41 | lacy:A4V08_01945 | -

Genes: lis:LIL_11488, lwl:FHG68_12300, lbl:LBL_1850, xph:XppCFBP6546_13635, anr:Ana3638_18280, pdh:B9T62_38380, cso:CLS_27320, csh:Closa_0446, cso:CLS_26830, cct:CC1_05900, csq:CSCA_1623, cct:CC1_05880, ful:C4N20_03685, csh:Closa_4088, pswu:SY83_20765, bcf:bcf_13095, cso:CLS_26620, lacy:A4V08_01945, csh:Closa_4102

Subsystem: Glycerophospholipid metabolism